A KEGG organism pathway
Organism: Hyphomicrobium sp. 1Nfss2.1 (Prokaryotes > Bacteria > Alphaproteobacteria > Hyphomicrobium)
Genes are placed on KEGG's reference pathway by orthology. The organism may not use every step.
Only part of this genome's gene assignments is listed here.

## Reactions
* p-Xylene => 4-Methylbenzyl alcohol. p-Xylene + Oxygen + 2 Reduced ferredoxin + 2 H+ <=> 4-Methylbenzyl alcohol + 2 Oxidized ferredoxin + H2O (R05288, EC 1.14.15.26). Catalysed by toluene methyl-monooxygenase: HNF_2938.
* o-Xylene => 2-Methylbenzyl alcohol. o-Xylene + Oxygen + 2 Reduced ferredoxin + 2 H+ <=> 2-Methylbenzyl alcohol + 2 Oxidized ferredoxin + H2O (R05442, EC 1.14.15.26). Catalysed by toluene methyl-monooxygenase: HNF_2938.
* m-Xylene => 3-Methylbenzyl alcohol. m-Xylene + Oxygen + 2 Reduced ferredoxin + 2 H+ <=> 3-Methylbenzyl alcohol + 2 Oxidized ferredoxin + H2O (R05443, EC 1.14.15.26). Catalysed by toluene methyl-monooxygenase: HNF_2938.
* 4-Methylcatechol => 2-Hydroxy-5-methyl-cis,cis-muconic semialdehyde. 4-Methylcatechol + Oxygen <=> 2-Hydroxy-5-methyl-cis,cis-muconic semialdehyde (R05295, EC 1.13.11.2). Catalysed by catechol 2,3-dioxygenase: HNF_2707.
* 2,3-Dihydroxytoluene => 2-Hydroxy-6-keto-2,4-heptadienoate. 2,3-Dihydroxytoluene + Oxygen <=> 2-Hydroxy-6-keto-2,4-heptadienoate (R04089, EC 1.13.11.2). Catalysed by catechol 2,3-dioxygenase: HNF_2707.

This pathway is Xylene degradation - Hyphomicrobium sp. 1Nfss2.1.
KEGG pathway hyph00622
Class: Metabolism > Xenobiotics biodegradation and metabolism
